Cardiolipin Biosynthesis CL(i-13:0/i-22:0/a-25:0/a-25:0) (SMP0060275, PW061225)

Organism: Homo sapiens
Category: Disease

Summary
Cardiolipin (CL) is an important component of the inner mitochondrial membrane where it constitutes about 20% of the total lipid composition. It is essential for the optimal function of numerous enzymes that are involved in mitochondrial energy metabolism. (Wikipedia) Cardiolipin biosynthesis occurs mainly in the mitochondria, but there also exists an alternative synthesis route for CDP-diacylglycerol that takes place in the endoplasmic reticulum. This second route may supplement this pathway. All membrane-localized enzymes are coloured dark green in the image. First, dihydroxyacetone phosphate (or glycerone phosphate) from glycolysis is used by the cytosolic enzyme glycerol-3-phosphate dehydrogenase [NAD(+)] to synthesize sn-glycerol 3-phosphate. Second, the mitochondrial outer membrane enzyme glycerol-3-phosphate acyltransferase esterifies an acyl-group to the sn-1 position of sn-glycerol 3-phosphate to form 1-acyl-sn-glycerol 3-phosphate (lysophosphatidic acid or LPA). Third, the enzyme 1-acyl-sn-glycerol-3-phosphate acyltransferase converts LPA into phosphatidic acid (PA or 1,2-diacyl-sn-glycerol 3-phosphate) by esterifying an acyl-group to the sn-2 position of the glycerol backbone. PA is then transferred to the inner mitochondrial membrane to continue cardiolipin synthesis. Fourth, magnesium-dependent phosphatidate cytidylyltransferase catalyzes the conversion of PA into CDP-diacylglycerol. Fifth, CDP-diacylglycerol--glycerol-3-phosphate 3-phosphatidyltransferase synthesizes phosphatidylglycerophosphate (PGP). Sixth, phosphatidylglycerophosphatase and protein-tyrosine phosphatase dephosphorylates PGP to form phosphatidylglycerol (PG). Last, cardiolipin synthase catalyzes the synthesis of cardiolipin by transferring a phosphatidyl group from a second CDP-diacylglycerol to PG. It requires a divalent metal cation cofactor. Newly synthesized cardiolipins undergo remodeling, a process carried out by the enzyme tafazzin. A mutated tafazzin gene disrupts this post-synthetic remodeling and causes Barth syndrome (BTHS), an X-linked human disease (PMID: 16973164). BTHS patients seem to lack acyl specificity and consequently, many potential cardiolipin species can exist (PMID: 16226238).

Proteins
Phosphatidate cytidylyltransferase 2 (CDS2, O95674); Cardiolipin synthase (CRLS1, Q9UJA2); CDP-diacylglycerol--glycerol-3-phosphate 3-phosphatidyltransferase, mitochondrial (PGS1, Q32NB8); Glycerol-3-phosphate acyltransferase 1, mitochondrial (GPAM, Q9HCL2); Glycerol-3-phosphate dehydrogenase [NAD(+)], cytoplasmic (GPD1, P21695); Phosphatidylglycerophosphatase and protein-tyrosine phosphatase 1 (PTPMT1, Q8WUK0); 1-acyl-sn-glycerol-3-phosphate acyltransferase epsilon (AGPAT5, Q9NUQ2)

Metabolites
CDP-DG(a-25:0/a-25:0); CDP-DG(i-13:0/i-22:0); CL(i-13:0/i-22:0/a-25:0/a-25:0); Coenzyme A; Cytidine monophosphate; Cytidine triphosphate; Dihydroxyacetone phosphate; Glycerol 3-phosphate; Hydrogen Ion; Isodocosanoyl-CoA; Isotridecanoyl-CoA; LPA(i-13:0/0:0); NAD; NADH; PA(i-13:0/i-22:0); PG(i-13:0/i-22:0); PGP(i-13:0/i-22:0); Phosphate; Pyrophosphate; Water

Steps
1. NADH + Dihydroxyacetone phosphate + Hydrogen Ion => NAD + Glycerol 3-phosphate; enzyme: Glycerol-3-phosphate dehydrogenase [NAD(+)], cytoplasmic (GPD1)
2. Isotridecanoyl-CoA + Glycerol 3-phosphate => Coenzyme A + LPA(i-13:0/0:0); enzyme: Glycerol-3-phosphate acyltransferase 1, mitochondrial (GPAM)
3. LPA(i-13:0/0:0) + Isodocosanoyl-CoA => Coenzyme A + PA(i-13:0/i-22:0); enzyme: 1-acyl-sn-glycerol-3-phosphate acyltransferase epsilon (AGPAT5)
4. Cytidine triphosphate + PA(i-13:0/i-22:0) => CDP-DG(i-13:0/i-22:0) + Pyrophosphate; enzyme: Phosphatidate cytidylyltransferase 2 (CDS2); EC 2.7.7.41
5. CDP-DG(i-13:0/i-22:0) + Glycerol 3-phosphate => Cytidine monophosphate + PGP(i-13:0/i-22:0); enzyme: CDP-diacylglycerol--glycerol-3-phosphate 3-phosphatidyltransferase, mitochondrial (PGS1); EC 2.7.8.5
6. Water + PGP(i-13:0/i-22:0) => PG(i-13:0/i-22:0) + Phosphate; enzyme: Phosphatidylglycerophosphatase and protein-tyrosine phosphatase 1 (PTPMT1)
7. PG(i-13:0/i-22:0) + CDP-DG(a-25:0/a-25:0) => Cytidine monophosphate + CL(i-13:0/i-22:0/a-25:0/a-25:0); enzyme: Cardiolipin synthase (CRLS1)

Linked pathways
Glycolysis via Dihydroxyacetone phosphate

References
PMID 16678169, PMID 21173190, PMID 22409430, PMID 18238778, PMID 16460752, PMID 24549054, PMID 7772607, PMID 14702039, PMID 17974005